Vibrio parahaemolyticus RIMD 2210633 (ModelSEED/ProjectNotebooks): Glycolysis / Gluconeogenesis
Organism: Vibrio parahaemolyticus RIMD 2210633
21 reactions and 29 genes.
The model file names no subsystems; reactions are grouped by the subsystem or pathway that their identifiers have in BiGG, VMH, KEGG or MetaCyc, so a group may be only a fragment of its pathway.

reaction | equation | compartment | EC | gene rule | PMID
rxn00704: alpha-D-Glucose 1-phosphate 1,6-phosphomutase | Glucose-1-phosphate ⇌ D-glucose-6-phosphate | cytosol | 5.4.2.2, 5.4.2.5 | GAP | -
rxn01977: alpha-D-Glucose 6-phosphate ketol-isomerase | D-glucose-6-phosphate ⇌ beta-D-Glucose 6-phosphate | cytosol | 5.1.3.15, 5.3.1.9 | peg_2731 | -
rxn03482: Salicin 6-phosphate glucohydrolase | H2O + Salicin-6P ⇌ Saligenin + beta-D-Glucose 6-phosphate | cytosol | 3.2.1.86 | peg_4775 or peg_2634 | -
rxn03481: Arbutin 6-phosphate glucohydrolase | Arbutin-6P + H2O ⇌ beta-D-Glucose 6-phosphate + Quinol | cytosol | 3.2.1.86 | peg_4775 or peg_2634 | -
rxn02380: beta-D-Glucose 6-phosphate ketol-isomerase | beta-D-Glucose 6-phosphate ⇌ D-fructose-6-phosphate | cytosol | 5.3.1.9 | peg_2731 | -
rxn00543: Ethanol:NAD+ oxidoreductase | NAD + Ethanol ⇌ NADH + Acetaldehyde + H+ | cytosol | 1.1.1.1, 1.1.1.71 | peg_2121 or peg_3646 or peg_28 | -
rxn00506: Acetaldehyde:NAD+ oxidoreductase | NAD + H2O + Acetaldehyde → Acetate + NADH + 2 H+ | cytosol | 1.2.1.3, 1.2.1.5 | peg_3841 or peg_1703 | -
rxn00175: Acetate:CoA ligase (AMP-forming) | Acetate + CoA + ATP + H+ ⇌ AMP + Acetyl-CoA + PPi | cytosol | 6.2.1.1 | peg_2878 | -
rxn01871: acetyl-CoA:enzyme N6-(dihydrolipoyl)lysine S-acetyltransferase | Acetyl-CoA + Dihydrolipoamide ⇌ CoA + S-Acetyldihydrolipoamide | cytosol | 2.3.1.12 | peg_2518 | -
rxn02342: 2-(alpha-Hydroxyethyl)thiamine diphosphate:lipoamide | 2-Hydroxyethyl-ThPP + Lipoamide ⇌ S-Acetyldihydrolipoamide + TPP | cytosol | 1.2.4.1 | peg_2519 | -
rxn00011: pyruvate:thiamin diphosphate acetaldehydetransferase | Pyruvate + TPP + H+ → CO2 + 2-Hydroxyethyl-ThPP | cytosol | 1.2.4.1, 2.2.1.6, 4.1.1.1 | peg_3058 or peg_352 or peg_3059 or peg_353 or peg_2519 | -
rxn00459: 2-Phospho-D-glycerate hydro-lyase | 2-Phospho-D-glycerate ⇌ H2O + Phosphoenolpyruvate | cytosol | 4.2.1.11 | peg_2561 | -
rxn00148: ATP:pyruvate O2-phosphotransferase | Pyruvate + ATP ⇌ ADP + Phosphoenolpyruvate | cytosol | 2.7.1.40 | peg_3903 or peg_2039 or peg_356 | -
rxn01106: 2-Phospho-D-glycerate 2,3-phosphomutase | 2-Phospho-D-glycerate ⇌ 3-Phosphoglycerate | cytosol | 5.4.2.1, 5.4.2.11, 5.4.2.12 | peg_2829 | -
rxn01100: ATP:3-phospho-D-glycerate 1-phosphotransferase | 3-Phosphoglycerate + ATP + H+ ⇌ ADP + 1,3-Bisphospho-D-glycerate | cytosol | 2.7.2.3 | peg_2600 | -
rxn00782: D-Glyceraldehyde-3-phosphate:NADP+ oxidoreductase(phosphorylating) | 1,3-Bisphospho-D-glycerate + NADPH → Phosphate + NADP + Glyceraldehyde3-phosphate | cytosol | 1.2.1.13, 1.2.1.59 | peg_4310 | -
rxn00781: D-Glyceraldehyde-3-phosphate:NAD+ oxidoreductase(phosphorylating) | Phosphate + NAD + Glyceraldehyde3-phosphate ⇌ 1,3-Bisphospho-D-glycerate + NADH | cytosol | 1.2.1.12, 1.2.1.59 | peg_2157 or peg_2970 | -
rxn00747: D-Glyceraldehyde-3-phosphate ketol-isomerase | Glyceraldehyde3-phosphate ⇌ Glycerone-phosphate | cytosol | 5.3.1.1 | peg_239 | -
rxn00499: (S)-Lactate:NAD+ oxidoreductase | NAD + L-Lactate ⇌ Pyruvate + NADH + H+ | cytosol | 1.1.1.27 | peg_3227 | -
rxn00247: ATP:oxaloacetate carboxy-lyase (transphosphorylating) | ATP + Oxaloacetate + H+ → ADP + CO2 + Phosphoenolpyruvate | cytosol | 4.1.1.49 | peg_129 | -
rxn01171: alpha-D-Glucose 1-epimerase | D-Glucose ⇌ beta-D-Glucose | cytosol | 5.1.3.3 | peg_2397 | -

Genes: GAP, peg_4310, peg_2157, peg_2970, peg_2518, peg_2121, peg_3646, peg_28, peg_3841, peg_1703, peg_239, peg_3903, peg_2039, peg_356, peg_2878, peg_2519, peg_4775, peg_2634, peg_2731, peg_2561, peg_3058, peg_352, peg_3059, peg_353, peg_2600, peg_2829, peg_3227, peg_129, peg_2397